One subsystem of AGORA2 Escherichia coli DEC12D, a genome-scale metabolic model of Escherichia coli DEC12D, version 2.01: 580 reactions and 115 genes.

1. Demand for ATP, Cytosolic
   ATP + Water -> ADP + proton + hydrogenphosphate  (cytosol)

2. DNA replication
   -> DNA replication  (cytosol)
   Genes: BC90_RS03245 and unknown genes and BC90_RS21495 and (WP_000126687.1 or BC90_RS02310) and unknown gene and BC90_RS18490 and BC90_RS07845 and unknown gene and BC90_RS10840 and BC90_RS07805 and unknown gene and BC90_RS04320 and unknown gene and (WP_000059111.1 or BC90_RS04325) and (WP_000918827.1 or WP_000833618.1 or WP_001244112.1 or BC90_RS23530 or BC90_RS07630) and unknown gene and (WP_000072067.1 or BC90_RS04310) and BC90_RS04870 and BC90_RS24015 and (WP_001281242.1 or BC90_RS11950) and BC90_RS22420 and (BC90_RS17260 or WP_001298801.1)

3. Protein biosynthesis
   -> Protein biosynthesis  (cytosol)
   Genes: BC90_RS23995 and BC90_RS03560 and (BC90_RS23435 or BC90_RS06460) and BC90_RS0127700 and BC90_RS06425 and BC90_RS06435 and BC90_RS03915 and BC90_RS06375 and BC90_RS06430 and BC90_RS06485 and BC90_RS19755 and BC90_RS06405 and BC90_RS01155 and unknown gene and BC90_RS15385 and BC90_RS01150 and BC90_RS06365 and BC90_RS06320 and BC90_RS09830 and BC90_RS00865 and BC90_RS10910 and BC90_RS06370 and BC90_RS14355 and BC90_RS24090 and BC90_RS06360 and BC90_RS06440 and BC90_RS09845 and BC90_RS06960 and BC90_RS06410 and BC90_RS10360 and BC90_RS06470 and BC90_RS06955 and BC90_RS02985 and BC90_RS18540 and BC90_RS21485 and BC90_RS06385 and (BC90_RS06515 or WP_000004454.1) and BC90_RS06355 and unknown gene and BC90_RS06420 and BC90_RS06115 and BC90_RS0125275 and unknown gene and BC90_RS24780 and BC90_RS01160 and BC90_RS03920 and BC90_RS02995 and BC90_RS06390 and BC90_RS15375 and BC90_RS19565 and BC90_RS04330 and BC90_RS06760 and BC90_RS14250 and BC90_RS06400 and BC90_RS07060 and BC90_RS06465 and BC90_RS06415 and BC90_RS06380 and (BC90_RS08525 or BC90_RS01965) and BC90_RS06325 and unknown genes and BC90_RS06450 and BC90_RS15380 and (BC90_RS03240 or BC90_RS23430) and BC90_RS06445 and BC90_RS15770 and BC90_RS06475 and BC90_RS06395 and BC90_RS02990 and BC90_RS15365 and BC90_RS07635 and BC90_RS09565 and BC90_RS22175 and BC90_RS06755 and BC90_RS12740 and BC90_RS03565

4. RNA transcription
   -> RNA transcription  (cytosol)
   Genes: BC90_RS06480 and unknown genes and BC90_RS02980 and (WP_001031057.1 or BC90_RS07040) and BC90_RS02975 and (WP_000239730.1 or BC90_RS04335) and BC90_RS10025 and (WP_000575142.1 or BC90_RS11305) and BC90_RS07680 and unknown gene and (WP_000437371.1 or BC90_RS07625) and BC90_RS09840

Boundary reactions, cytosol, leaves the system: 4-Hydroxy-benzyl alcohol; 5-deoxyribose; 5-Methylthio-D-ribose; S-Adenosyl-4-methylthio-2-oxobutanoate; glycolaldehyde; Hydroquinone; Sodium; Biotin; 5-Deoxyadenosine; glycine betaine; KDO(2)-lipid IV(A) with laurate; [ThiS protein].

Boundary reactions, cytosol, both ways: 4,5-dihydroxy-2,3-pentanedione; Produced biomass; 5,6-Dimethylbenzimidazole; Sulfur; Thiocarboxy-[ThiS protein].

Boundary reactions, extracellular space, both ways: 1,5-Diaminopentane; 1-hydroxy S-ibuprofen; 1-hydroxy S-ibuprofen-glucuronide; 1-OH-midazolam-glucuronide; 1-OH-midazolam; 2-Dehydro-3-deoxy-D-gluconate; 2-Demethylmenaquinone 8; 2-hydroxy-atorvastatin-acid / ortho-hydroxy-atorvastatin acid; 2-hydroxy-atorvastatin-acyl-glucuronide; 2-hydroxy-atorvastatin-lactone / ortho-hydroxy-atorvastatin lactone; 2-hydroxy-atorvastatin-lactone-glucuronide; 2-hydroxy-S-ibuprofen; 2-hydroxy S-ibuprofen-glucuronide; 2-Hydroxyphenylacetate; 2-Oxobutanoate; 2-Hydroxycarbamazepine; 2-Hydroxy Carbamazepine Glucuronide; 2-Hydroxymetronidazole; 2-Hydroxymetronidazole Glucuronide; L-dopa; 3-hydroxy S-ibuprofen; 3-hydroxy S-ibuprofen-glucuronide; 3-methoxy-acetaminophen; 3-Hydroxycarbamazepine; 3-Hydroxy Carbamazepine Glucuronide; 3-Hydroxydesloratadine; 3-Hydroxydesloratadine Glucuronide; 3-Hydroxy N-Desethylamiodarone (3-Hydroxy_MDEA) (M8); 3-Hydroxy N-Desethylamiodarone Glucuronide (3-Hydroxy_MDEA_Glc) (M15); 3-Hydroxymorphinan; 3-Hydroxymorphinan O-Glucuronide; 4-Aminobutanoate; 4-Aminobenzoate; 4-Dehydroxytempol; 4-Dehydroxytempol 1-O-Glucuronide; 4-OH-midazolam-glucuronide; (4-hydroxyphenyl)acetaldehyde; 4-Hydroxydiclofenac; 4-Hydroxydiclofenac Glucuronide; 4-Hydroxybenzyl Ketoprofen; 4-Hydroxybenzyl Ketoprofen Glucuronide; 4-Hydroxy Levamisole (M1); 4-Hydroxy Levamisole Glucuronide; 4-Hydroxymethamphetamine; 4-Hydroxymethamphetamine Glucuronide; 4-Hydroxypropanolol; 4-Hydroxypropranolol Glucuronide; 4-Hydroxytriazolam; 4-Hydroxy Triazolam Glucuronide; 4-Hydroxyvoriconazole; 4-Hydroxyvoriconazole Glucuronide; 4-OH-midazolam; 5-Aminosalicylic Acid (Mesalamine); 5-Fluorouracil; 5-Methyltetrahydrofolate; 5-Hydroxy-Sulfapyridine; 5-Hydroxy-Sulfapyridine-O-Glucuronide; 5-hydroxy-fluvastatin; 5-hydroxy-fluvastatin-glucuronide; 6-beta-OH-gliclazide; 6-beta-OH-gliclazide-glucuronide; 6-hydroxy-fluvastatin; 6-hydroxy-fluvastatin-glucuronide; 7-Aminoclonazepam; 7-beta-OH-gliclazide; 7-beta-OH-gliclazide-glucuronide; 7-Dehydrochenodeoxycholate; 3alpha,12alpha-Dihydroxy-7-oxo-5beta-cholanate; 7-hydroxy-Efavirenz; 7-hydroxy-Efavirenz Glucuronide; 8,14-Dihydroxyefavirenz; 8,14-Dihydroxyefavirenz Glucuronide; 8-hydroxy-Efavirenz; 8-hydroxy-Efavirenz Glucuronide; chenodeoxycholate; L-cysteate(1-); N-Hydroxylated Phenacetin; N-Hydroxylated Phenacetin Glucuronide; R-6-Hydroxywarfarin; R-6-Hydroxywarfarin Glucuronate; R-7-Hydroxywarfarin; R-7-Hydroxy Warfarin Glucuronate; R-8-Hydroxywarfarin; R-8-Hydroxywarfarin Glucuronate; S-4-Hydroxywarfarin; S-4-Hydroxywarfarin Glucuronate; S-6-Hydroxywarfarin; S-6-Hydroxywarfarin Glucuronate; Acetate; N-Acetyl-5-Aminosalicylic Acid; Acetyl 4-Aminobenzoylglycine; Acetyl 4-Aminobenzoylglycine Glucuronide; Acetaldehyde; N-acetyl-D-glucosamine; N-Acetylisoniazid; acetaminophen/ paracetamol; Acetaminophen Glucuronide; Acetaminophen glucuronide; Adenosine; Adenosylcobalamin; 2-Oxoglutarate; D-alanine; L-alanine; L-alanyl-L-aspartate; L-alanyl-L-glutamine; L-alanyl-L-glutamate; L-alanylglycine; L-alanyl-L-histidine; L-alanyl-L-leucine; L-alanyl-L-threonine; Allantoin; 4-Hydroxyalprazolam; 4-Hydroxyalprazolam Glucuronide; Alpha-Hydroxyalprazolam; Alpha-Hydroxyalprazolam Glucuronide; Desmethylalfentanil (AM14); Desmethylalfentanil Glucuronide (AM14 Glucuronide); AM1c (cyclosporine); AM1c-glucuronide (cyclosporine); N-(4-Hydroxyphenyl)Propanamide (AM5); N-(4-Hydroxyphenyl)Propanamide Glucuronide (AM5 Glucuronide); Desmethylnoralfentanil (AM6); Desmethylnoralfentanil Glucuronide (AM6 Glucuronide); Amiodarone; Carboxylamiodarone (M12); Carboxylamiodarone Glucuronide (M19); Amiodarone Glucuronide (M16); 4-Aminobenzoylglycine; 4-Aminobenzoylglycine Glucuronide; Oxidation Product Of M3 M6; Amantadine M6 Glucuronide; 7-Amino Nitrozepam; L-arabinose; Arbutin; L-arginine; L-asparagine; arsenite; arsenate; L-aspartate; atorvastatin-acid; atorvastatin-acyl-glucuronide / G2; atorvastatin-ether-glucuronide -G1; atorvastatin-lactone; atorvastatin-lactone-ether-glucuronide / G3; (Bis-(P-Hydroxyphenyl)-Pyridyl-2-Methane; Bis-(P-Hydroxy-Phenyl)-Pyridyl-2-Methane Glucuronide; BILR 355; BILR M10; BILR M12; BILR M14.

Boundary reactions, extracellular space, both ways: BILR M15; BILR M16; BILR M7; Bosentan; Bosentan Glucuronide; Biotin; butanesulfonate; benzoate; Benzoic Acid Glucuronide; Benzamide; calcium(2+); S-carboxy ibuprofen; S-carboxy ibuprofen glucuronide; Cob(I)alamin; Cob(II)alamin; Carbamazepine; Carbamazepine Glucuronide; Cadmium; CD6168; CD6168 Glucuronide; cellobiose; L-cysteinylglycine; Chloramphenicol; Chloramphenicol 3-Glucuronide; Choline; Cholate; Citrate; Chloride; Celecoxib; Carboxycelecoxib; Carboxycelecoxib Glucuronide; Celecoxib Glucuronide; Clopidogrel Carboxylic Acid; Clopidogrel Acyl-Beta-D-Glucuronide; Carbon dioxide; Co2+; L-Carnitine; cerivastatin-M1; cerivastatin-M23; cytosine; crotonobetaine; Cu2+; cerivastatin-M1-glucuronide; cerivastatin-M23-glucuronide; Cyanate; Cytidine; Clonazepam; Deaminated Amiodarone (M5); Deaminated Amiodarone Glucuronide (M14); 2-deoxyadenosine; Diclofenac; Diclofenac Acyl Glucuronide; deoxycholic acid; Deoxycytidine; Di-N-Desethylamiodarone (DDEA); Di-N-Desethylamiodarone Glucuronide Conjugate (DDEA_Glc); Desmethylastemizole; Desmethylastemozole Glucuronide; Gemcitabine; 2,2-Difluorodeoxyuridine; glycochenodeoxycholate; Deoxyguanosine; 2,3-dihydroxicinnamic acid; 3-(2,3-Dihydroxyphenyl)propanoate; Digoxin; Digoxin 16-Glucuronide; Deoxyinosine; Deleobuvir; Deleobuvir Glucuronide; Dimethylamine; Dimethyl sulfide; Dimethyl sulfoxide; 5-O-Desmethyl Donepezil; 6-O-Desmethyldonepezil; Donepezil Metabolite M11; Donepezil Metabolite M12; Donepezil Metabolite M13; Donepezil Metabolite M14; Donepezil Metabolite M9; Etravarine Dihydroxylated (M4, M5, M6); Etravarine Dihydroxylated Glucuronide; Dihydroxyvoriconazole; Dihydroxyvoriconazole Glucuronide; Dopamine; 2-deoxy-D-ribose; Deoxyuridine; Dextrorphan; Dextrorphan O-Glucuronide; Efavirenz; Efavirenz Glucuronide; Eltrombopag; Eltrombopag Glucuronide (M2); Eltrombopag M3 (Glucuronide Conjugate); Eltrombopag M4 (Glucuronide Conjugate); Estradiol c; 17beta-estradiol 3-glucosiduronic acid; Estriol c; 16-Glucuronide-estriol; Estrone cytosol; estrone 3-glucosiduronic acid; Ethanolamine; ethanesulfonate; Ethanol; Ezetimibe; Ezetimibe Glucuronide; formaldehyde; 5-Fluorocytosine; Fe2+; Fe3+; Ferrichrome; Folate; Formate; D-Fructose; D-Fructuronate; L-Fucose 1-phosphate; Fumarate; fluvastatin; fluvstatin-glucuronide; des-isopropyl-dihydro-fluvastatin-tetranor; des-isopropyl-dihydro-fluvastatin-tetranor-glucuronide; D-Glucose 6-phosphate; D-Galactose; D-Galactarate; D-Galactonate; galactitol; D-Galacturonate; D-Glucosamine; gamma-butyrobetaine; glycocholate; glucuronide-conjugate of 3-methoxy-acetaminophen; D-glucose; D-gluconate; D-glucarate(2-); D-glucuronate; L-glutamine; Galantamine; Galantamine Glucuronide; L-glutamate; Glycine; Glycyl-L-asparagine; Glycyl-L-aspartate; glycine betaine; Glycerol; Glycerol 3-phosphate; Gly-Cys; Glycyl-L-glutamine; Glycyl-L-glutamate; Glycylleucine; Glycyl-L-methionine; Glycylphenylalanine.

Boundary reactions, extracellular space, both ways: Glycylproline; Glycyl-L-tyrosine; Gemfibrozil; Gemfibrozil 1-O-Beta-Glucuronide; Gemfibrozil M1 (4-Ring Hydroxylated Metabolite); Gemfibrozil M2 (Benzyl Alcohol Metabolite); Gemfibrozil M3 (Benzoic Acid Metabolite); M3 Glucuronide; M2 Glucuronide; M1 Glucuronide; Guanosine; glucuronide-thiomethyl-acetaminophen conjugate; proton; Hydrogen; Water; Hexadecanoate (n-C16:0); hexanesulfonate; Hg2+; L-histidine; Hesperetin; Hesperetin 3,7-Diglucuronide; Hesperetin 3-O-Glucuronide (Aglycone Of Hesperidin); Hesperetin 3-O-Sulfate; Hesperetin 3-O-Glucuronide 7-Sulfate; Hesperetin 7-O-Glucuronide (Aglycone Of Hesperidin); Hesperetin 7-O-Sulfate; Hesperetin 7-O-Glucuronide 3-Sulfate; Hypoxanthine; ibuprofen-S; ibuprofen acyl glucuronide; L-Idonate; L-isoleucine; Indomethacin; Indomethacin Glucuronide; indole-3-acetate; Indole; Inosine; Indinavir; Indanyl Glucuronide M1; Isethionic acid; Isoniazid; Isosorbide 5-Mononitrate; Isosorbide 5-Mononitrate 2-Beta-D-Glucuronide; potassium; Ketoprofen (2-(3-Benzoylphenyl)Propionic Acid); Ketoprofen Glucuronide; D-lactate; L-lactate; Lactulose; Lactose; L-leucine; Losartan-E3174/ losartan-M6; Losartan; Losartan-N1-glucuronide; Losartan-M4 (glucuronide derivative); Losartan-N2-glucuronide / Losartan-M7; L-lysine; L-malate; Maltose; Maltohexaose; maltotriose; D-Mannose; D-Mannose 6-phosphate; mannotriose (beta-1,4); Midazolam; Midazolam Glucuronide; Midazolam-Glucuronide; Melibiose; methanol; D-Methionine; L-methionine; L-methionyl-L-alanine; L-methionine-R-sulfoxide; L-Methionine Sulfoxide; magnesium; Misonidazole; Misonidazole Glucuronide; Mn2+; D-Mannitol; 3-(n-Morpholino)Propanesulfonic Acid; Menaquinone 7; Menaquinone 8; Morphine; Morphine 3-Glucuronide; Morphine 6-Glucuronide; methanesulfonate; Metronidazole; Metronidazole Beta-D-Glucuronide; Sodium; Nicotinate; Nicotinamide; Nitrosochloramphenicol; Ammonium; NMN; Nitrite; Nitrate; Nisoldipine (M5); Nisoldipine (M5) Glucuronide; Norverapamil; Norverapamil Glucuronide; Nitrazepam, Benzalin, Neozepam; O2; octadecanoate (n-C18:0); O-Desmethylepigalantamine; O-Desmethylepigalantamine Glucuronide; O-Desmethylgalantamine; O-Desmethylgalantamine Glucuronide; Etravarine Monohydroxylated (M1, M2, M3); Etravarine Monohydroxylated Glucuronide (M7); P-Hydroxyphenobarbital; Phenobarbital O-Glucuronide; Ornithine; oxalate(2-); phenylacetate; Lead; p-Cresol; L-phenylalanine; Protoheme; p-hydroxyphenylpropionic acid; 3-(3-Hydroxyphenyl)Propionate Glucuronide; Phenacetin Glucuronide; hydrogenphosphate; Pimelate; (R)-Pantothenate; Propionate; Diphosphate; Phenylpropanoate; L-proline; Probenecid; Probenecid Acyl Beta-D-Glucuronide; Prontosil; Prontosil Glucuronide; Propranolol; Propranolol Glucuronide; Paroxetine Mi; Paroxetine Mii; Paroxetine Mii Glucuronide; Paroxetine Mi Glucuronide; Putrescine; pitavastatin; pitavastatin-glucuronide; pravastatin; pravastatin glucuronide; Pyridoxamine; Pyridoxal; Pyridoxine; R406; Lactam N-Glucuronide Of R406; R529; Glucuronide R529.

Boundary reactions, extracellular space, both ways: R788 (Fostamatinib); Regorafenib; regorafenib-N-ß-glucuronide; Repaglinide; Repaglinide Acyl-Beta-D-Glucuronide; D-ribose; Riboflavin; SKF 104557 (N-Despropyl Ropinirole); SKF 104557 Carbamyl Glucuronide; SKF 96990; SKF 96990 Glucuronide; Hydroxy Ropinirole; SKF 89124 Glucuronide; rosuvastatin; rosuvastatin-glucuronide; Salicin; Sb-611855 (Intermediate Of M3); Sb_Y (Intermediate Of M4); D-glucitol; SCH 488128; SCH 57871; SCH 57871 Glucuronide; selenate; selenite; D-serine; L-serine; Nw 1689 (N-Dealkylated Safinamide); Nw 1689 Acyl Glucuronide; Sulfathiazole; Sulfathiazole Glucuronide; Siroheme; simvastatin-acyl-glucuronide; 2-Sulfamoylacetylphenol; 2-Sulfamoylacetylphenol Glucuronide; simvastatin dihydroxy acid form; SN-38; SN38 glucuronide; sulfate; Spermidine; Sulfinpyrazone; Sulfinpyrazone Glucuronide; Sulfinpyrazone Sulfone; Sulfinpyrazone Sulfone Glucuronide; Sitagliptin; Sitagliptin M3 (Ether Glucuronide Conjugate Of A Hydroxylated Derivative); Sitagliptin M4 (N-Carbomyl Glucuronide Conjugate); Stachyose; Succinate; Sucrose; sulfoacetate; D-Tagaturonate; N-(2-Methyl-3-Chlorophenyl)-Anthranilic Acid; Taurine; taurocholate; taurochenodeoxycholate; Taurodeoxycholic acid; Troglitazone; Troglitazone Glucuronide; 5,6,7,8-Tetrahydrofolate; Thiamin; L-threonine; thiomethyl-sulphoxide-conjugate-acetaminophen; Thymidine; Tolfenamic Acid; Tolfenamic Acid 1A; Tolfenamic Acid 1B; Tolfenamic Acid 1X; Tolfenamic Acid 2; Tolfenamic Acid 2A; Tolfenamic Acid 3; Tolfenamic Acid 4; N-(2-Hydroxymethyl-3-Chlorophenyl)-Anthranilic Acid; N-(2-Hydroxymethyl-3-Chloro-4-Hydroxyphenyl)-Anthranilic Acid; N-(2-Formyl-3-Chlorophenyl) Anthranilic Acid; N-(2-Methyl-3- Chloro-4-Hydroxyphenyl)-Anthranilic Acid; Tolfenamic Acid M4A; N-(2-Methyl-3-Chloro-5-Hydroxyphenyl)-Anthranilic Acid; Tolfenamic Acid M5A; Tolfenamic Acid M5B; N-(2-Carboxy-3-Chlorophenyl)-Anthranilic Acid; N-(2-Methyl-3-Chloro-4-Metoxyphenyl)-Anthranilic Acid; Telmisartan; Telmisartan Glucuronide; trimethylamine; thiomethyl-conjugate-acetaminophen; Trimethylamine N-oxide; Tolcapone; Tolcapone N-Acetyl Amino Metabolite; Tolcapone N-Acetyl Amino Glucuronide; Tolcapone Amine Derivative; Tolcapone Amine Glucuronide; Tolcapone 3-Beta-D-Glucuronide; Tempol 1-O-Glucuronide And 4-O-Glucoside; Tempol 4-O-Glucoside; Tempol 4-O-Glucuronide; Tempol Hydroxylamine; Trehalose; L-tryptophan; thiomethyl-sulphoxide-acetaminophen-glucuronide; thiosulfate(2-); tetradecanoate (n-C14:0); L-tyrosine; uracil; Uridine; L-valine; Xanthine; xanthosine; aldehydo-D-xylose; Zinc.

Genes: BC90_RS03245, BC90_RS21495, WP_000126687.1, BC90_RS02310, BC90_RS18490, BC90_RS07845, BC90_RS10840, BC90_RS07805, BC90_RS04320, WP_000059111.1, BC90_RS04325, WP_000918827.1, WP_000833618.1, WP_001244112.1, BC90_RS23530, BC90_RS07630, WP_000072067.1, BC90_RS04310, BC90_RS04870, BC90_RS24015, WP_001281242.1, BC90_RS11950, BC90_RS22420, BC90_RS17260, WP_001298801.1, BC90_RS23995, BC90_RS03560, BC90_RS23435, BC90_RS06460, BC90_RS0127700, BC90_RS06425, BC90_RS06435, BC90_RS03915, BC90_RS06375, BC90_RS06430, BC90_RS06485, BC90_RS19755, BC90_RS06405, BC90_RS01155, BC90_RS15385, BC90_RS01150, BC90_RS06365, BC90_RS06320, BC90_RS09830, BC90_RS00865, BC90_RS10910, BC90_RS06370, BC90_RS14355, BC90_RS24090, BC90_RS06360, BC90_RS06440, BC90_RS09845, BC90_RS06960, BC90_RS06410, BC90_RS10360, BC90_RS06470, BC90_RS06955, BC90_RS02985, BC90_RS18540, BC90_RS21485, BC90_RS06385, BC90_RS06515, WP_000004454.1, BC90_RS06355, BC90_RS06420, BC90_RS06115, BC90_RS0125275, BC90_RS24780, BC90_RS01160, BC90_RS03920, BC90_RS02995, BC90_RS06390, BC90_RS15375, BC90_RS19565, BC90_RS04330, BC90_RS06760, BC90_RS14250, BC90_RS06400, BC90_RS07060, BC90_RS06465, BC90_RS06415, BC90_RS06380, BC90_RS08525, BC90_RS01965, BC90_RS06325, BC90_RS06450, BC90_RS15380, BC90_RS03240, BC90_RS23430, BC90_RS06445, BC90_RS15770, BC90_RS06475, BC90_RS06395, BC90_RS02990, BC90_RS15365, BC90_RS07635, BC90_RS09565, BC90_RS22175, BC90_RS06755, BC90_RS12740, BC90_RS03565, BC90_RS06480, BC90_RS02980, WP_001031057.1, BC90_RS07040, BC90_RS02975, WP_000239730.1, BC90_RS04335, BC90_RS10025, WP_000575142.1, BC90_RS11305, BC90_RS07680, WP_000437371.1, BC90_RS07625, BC90_RS09840

Subsystem: Exchange/demand reaction